One subsystem of B_ovatus (behzadk/ParaGEM), a genome-scale metabolic model of an organism or community that the file does not name: 3 reactions and 3 genes.
The model file names no subsystems; reactions are grouped by the subsystem or pathway that their identifiers have in BiGG, VMH, KEGG or MetaCyc, so a group may be only a fragment of its pathway.

reaction | equation | compartment | EC | gene rule | PMID
Mannose 1 phosphate guanylyltransferase | GTP + H+ + D-Mannose 1-phosphate -> GDP-D-mannose + Diphosphate | cytosol | 2.7.7.13 | EDO09663_1 or EDO09989_1 | -
L-rhamnose transport via proton symport | H+ [extracellular space] + L-Rhamnose [extracellular space] -> H+ [cytosol] + L-Rhamnose [cytosol] | several | - | EDO10968_1 | -
D sorbitol dehydrogenase  D fructose producing | NAD+ + D-Sorbitol -> D-Fructose + H+ + NADH | cytosol | 1.1.1.15 | - | -

Genes: EDO09663_1, EDO09989_1, EDO10968_1

Subsystem: Fructose and mannose metabolism